mevalonate pathway III (archaea) in an organism or community that the file does not name
Subsystem of filtered-Reactions.tbl (DriesClose/Validation-PaRMMoSaHN), a genome-scale metabolic model of an organism or community that the file does not name. It holds 3 reactions and 2 genes.

- 2 Acetyl-CoA ⇌ CoA + Acetoacetyl-CoA in the cytosol. Acetyl-CoA:acetyl-CoA C-acetyltransferase (EC 2.3.1.16, 2.3.1.9), encoded by OCPOBL_18985. KEGG R00238; MetaNetX MNXR95194.
- H2O + Acetyl-CoA + Acetoacetyl-CoA → H+ + CoA + HMG-CoA in the cytosol. acetyl-CoA:acetoacetyl-CoA C-acetyltransferase (thioester-hydrolysing, carboxymethyl-forming) (EC 2.3.3.10, 4.1.3.5), encoded by OCPOBL_08945. KEGG R01978; MetaNetX MNXR107257.
- Acetyl-CoA + Butyryl-CoA ⇌ CoA + 3-Oxohexanoyl-CoA in the cytosol. butanoyl-CoA:acetyl-CoA C-butanoyltransferase (EC 2.3.1.9, 2.3.1.16), encoded by OCPOBL_18985. KEGG R01177; MetaNetX MNXR95196.

Genes: OCPOBL_18985, OCPOBL_08945